ecoli_k12-draft (kshitijtandon/fisabio-gapseq-workshop): dTDP-L-daunosamine biosynthesis
Organism: an organism or community that the file does not name
3 reactions and 5 genes.

- Glucose-1-phosphate + TTP <=> PPi + dTDPglucose in the cytosol. dTTP:alpha-D-glucose-1-phosphate thymidylyltransferase (EC 2.7.7.24), encoded by NP_416543.1 or NP_418236.1.
- dTDPglucose => H2O + dTDP-4-oxo-6-deoxy-D-glucose in the cytosol. dTDPglucose 4,6-hydro-lyase (EC 4.2.1.46), encoded by NP_416545.1 or YP_026255.1.
- dTDP-4-oxo-6-deoxy-D-glucose <=> dTDP-4-oxo-L-rhamnose in the cytosol. dTDP-4-dehydro-6-deoxy-D-glucose 3,5-epimerase (EC 5.1.3.13), encoded by NP_416542.1.

Genes: NP_416543.1, NP_418236.1, NP_416545.1, YP_026255.1, NP_416542.1